AGORA2 Bacillus cereus FRI 35: Heme synthesis
Organism: Bacillus cereus FRI 35
10 reactions and 16 genes.

reaction | equation | compartment | EC | gene rule | PMID
glutamate-1-semialdehyde aminotransferase | L-Glutamate 1-semialdehyde <-> 5-Amino-4-oxopentanoate | cytosol | 5.4.3.8 | BCK_RS05680 or BCK_RS13525 | -
Porphobilinogen Synthase | 2 5-Amino-4-oxopentanoate -> 2 H2O + H+ + Porphobilinogen | cytosol | 4.2.1.24 | BCK_RS13520 | -
Hydroxymethylbilane Synthase | H2O + 4 Porphobilinogen -> Hydroxymethylbilane + 4 Ammonium | cytosol | 2.5.1.61, 4.3.1.8 | BCK_RS13510 | -
Uroporphyrinogen-Iii Synthase | Hydroxymethylbilane -> H2O + Uroporphyrinogen III | cytosol | 4.2.1.75 | (BCK_RS13515 or WP_000992368.1 or BCK_RS24515) or (BCK_RS23755 or WP_000598150.1) | -
Uroporphyrinogen Decarboxylase (Uroporphyrinogen Iii) | 4 H+ + Uroporphyrinogen III -> 4 CO2 + Coproporphyrinogen III | cytosol | 4.1.1.37 | BCK_RS02975 | -
Coproporphyrinogen Oxidase (O2 Required) | Coproporphyrinogen III + 2 H+ + O2 -> 2 CO2 + 2 H2O + Protoporphyrinogen IX | cytosol | 1.3.3.3 | BCK_RS14225 | -
protoporphyrin hydrolase | 3 O2 + 2 Protoporphyrinogen IX -> 6 H2O + 2 Protoporphyrin | cytosol | 1.3.3.4 | BCK_RS23425 or BCK_RS02965 | -
Ferrochelatase, Cytosol | Fe2+ + Protoporphyrin -> 2 H+ + Protoheme | cytosol | - | BCK_RS02970 or BCK_RS02600 | -
Heme O synthase | Farnesyl diphosphate + H2O + Protoheme -> Heme O + Diphosphate | cytosol | 2.5.1.- | BCK_RS16185 | -
uroporphyrinogen decarboxylase (uroporphyrinogen I) | UroporphyrinogenI + 4 H+ -> 4 CO2 + Coproporphyrinogen I | cytosol | 4.1.1.37 | BCK_RS02975 | -